Benzoate degradation in Campylobacter jejuni subsp. jejuni M1
Subsystem of 645464.3 (emmamglass/PATHGENN), a genome-scale metabolic model of Campylobacter jejuni subsp. jejuni M1. It holds 3 reactions and 5 genes.
The model file names no subsystems; reactions are grouped by the subsystem or pathway that their identifiers have in BiGG, VMH, KEGG or MetaCyc, so a group may be only a fragment of its pathway.
Identifiers like hhm:BN341_12140 are KEGG genes, often of other species, which seem to stand in for this genome's matching genes.

1. 4-Carboxymuconolactone carboxy-lyase, EC 4.1.1.44
   4-Carboxymuconolactone + H+ => 3-oxoadipate-enol-lactone + CO2  (cytosol)
   Genes: hhm:BN341_12140 or cjm:CJM1_1495

2. 4-oxalocrotonate tautomerase, EC 5.3.2.-, 5.3.2.6
   2-Hydroxymuconate <=> 4-Oxalocrotonate  (cytosol)
   Genes: cje:Cj1255 or cjj:CJJ81176_0297

3. 2-Pyrone-4,6-dicarboxylate lactonohydrolase, EC 3.1.1.57
   2-Pyrone-4,6-dicarboxylate + H2O <=> 4-Carboxy-2-hydroxyhexa-2,4-dienedioate + H+  (cytosol)
   Genes: svc:STVA_09650